Glycine, serine and threonine metabolism in Gardnerella vaginalis
Subsystem of 2702.527 (emmamglass/bacterialvaginosis_interactions), a genome-scale metabolic model of Gardnerella vaginalis. It holds 11 reactions and 12 genes.
The model file names no subsystems; reactions are grouped by the subsystem or pathway that their identifiers have in BiGG, VMH, KEGG or MetaCyc, so a group may be only a fragment of its pathway.
Gene identifiers with a prefix, such as gvg:HMPREF0421_20315, appear to be sequence matches in KEGG and can belong to other species.

1. Homoserine Dehydrogenase, EC 1.1.1.3
   NAD + L-Homoserine <-> NADH + L-Aspartate4-semialdehyde + H+  (cytosol)
   Genes: gvg:HMPREF0421_20315

2. Homoserine Dehydrogenase, EC 1.1.1.3
   NADP + L-Homoserine <-> NADPH + H+ + L-Aspartate4-semialdehyde  (cytosol)
   Genes: gvg:HMPREF0421_20315

3. Aspartate-Semialdehyde Dehydrogenase, EC 1.2.1.11
   4-Phospho-L-aspartate + NADPH + H+ <-> NADP + Phosphate + L-Aspartate4-semialdehyde  (cytosol)
   Genes: kci:CKCE_0405 or gvg:HMPREF0421_20040

4. Creatine amidinohydrolase, EC 3.5.3.3
   Creatine + H2O -> Urea + Sarcosine  (cytosol)
   Genes: bph:Bphy_6284

5. ATP:L-homoserine O-phosphotransferase, EC 2.7.1.39
   ATP + L-Homoserine -> O-Phospho-L-homoserine + ADP + H+  (cytosol)
   Genes: gvg:HMPREF0421_20316 or gvg:HMPREF0421_20507

6. O-Phospho-L-homoserine phospho-lyase (adding water), EC 4.2.3.1, 4.2.99.2
   H2O + O-Phospho-L-homoserine -> L-Threonine + Phosphate  (cytosol)
   Genes: gvh:HMPREF9231_0704

7. R09800, EC 3.5.4.44
   Ectoine + H2O <-> (2S)-2-acetamido-4-aminobutanoate  (cytosol)
   Genes: rsq:Rsph17025_3177

8. L-O-Phosphoserine phosphohydrolase, EC 3.1.3.3
   phosphoserine + H2O -> Phosphate + L-Serine  (cytosol)
   Genes: gvg:HMPREF0421_20795

9. L-Serine Ammonia-Lyase, EC 4.2.1.13, 4.3.1.17, 4.3.1.19
   L-Serine -> NH3 + Pyruvate  (cytosol)
   Genes: gvg:HMPREF0421_20456

10. L-Serine Hydro-Lyase [Adding 1-C-(Indol-3-Yl)Glycerol 3-Phosphate; L-Tryptophan And Glyceraldehyde-3-Phosphate-Forming], EC 4.2.1.20
   Indoleglycerol phosphate + L-Serine <-> H2O + L-Tryptophan + Glyceraldehyde3-phosphate  (cytosol)

11. Aspartate Kinase, EC 2.7.2.4
   ATP + L-Aspartate <-> ADP + 4-Phospho-L-aspartate  (cytosol)
   Genes: blo:BL0493 or gvg:HMPREF0421_20042

Genes: gvg:HMPREF0421_20315, bph:Bphy_6284, gvg:HMPREF0421_20316, gvg:HMPREF0421_20507, kci:CKCE_0405, gvg:HMPREF0421_20040, gvg:HMPREF0421_20456, rsq:Rsph17025_3177, gvh:HMPREF9231_0704, gvg:HMPREF0421_20795, blo:BL0493, gvg:HMPREF0421_20042